Model Exported from COBRA Toolbox (hongzhonglu/yeast_GEM_multi_omics_analysis): Arginine and proline metabolism
Organism: Saccharomyces cerevisiae S288C
22 reactions and 14 genes.

1. adenosylmethionine decarboxylase (r_0145)
   H+ + S-adenosyl-L-methionine => CO2 + S-adenosylmethioninamine  (cytoplasm)
   Genes: SPE2

2. spermidine synthase (r_1001)
   putrescine + S-adenosylmethioninamine => 5'-S-methyl-5'-thioadenosine + H+ + spermidine  (cytoplasm)
   Genes: SPE3

3. deoxyhypusine synthase, cytosolic/mitochondrial (r_0331)
   H2O + spermidine + ubiquinone-6 => 4-aminobutanal + trimethylenediamine + ubiquinol-6  (cytoplasm)
   Genes: DYS1

4. spermine synthase (r_1002)
   S-adenosylmethioninamine + spermidine => 5'-S-methyl-5'-thioadenosine + H+ + spermine  (cytoplasm)
   Genes: SPE4

5. poylamine oxidase (r_0937)
   H2O + oxygen + spermine => 3-aminopropanal + hydrogen peroxide + spermidine  (cytoplasm)
   Genes: FMS1

6. spermidine acetyltransferase (r_2050)
   acetyl-CoA + spermidine => CoA + H+ + N(1)-acetylspermidine  (cytoplasm)

7. diamine transaminase (r_1739)
   acetyl-CoA + spermine => CoA + H+ + N(1)-acetylspermine  (cytoplasm)
   Genes: PAA1

8. amidase (r_0199)
   4-guanidinobutanamide + H2O => 4-guanidinobutanoic acid + ammonium  (cytoplasm)
   Genes: AMD2 or HER2

9. L-1-pyrroline-3-hydroxy-5-carboxylate dehydrogenase (r_0672)
   1-pyrroline-3-hydroxy-5-carboxylic acid + 2 H2O + NAD <=> erythro-4-hydroxy-L-glutamic acid + H+ + NADH  (cytoplasm)
   Genes: PUT2

10. L-4-hydroxyglutamate semialdehyde dehydrogenase (r_0673)
   H2O + L-4-hydroxyglutamic semialdehyde + NAD <=> erythro-4-hydroxy-L-glutamic acid + 2 H+ + NADH  (cytoplasm)
   Genes: PUT2

11. L-erythro-4-hydroxyglutamate:2-oxoglutarate aminotransferase (r_0681)
   2-oxoglutarate + erythro-4-hydroxy-L-glutamic acid => 4-hydroxy-2-oxoglutarate + L-glutamate  (cytoplasm)
   Genes: AAT2

12. glutamate 5-kinase (r_0468)
   ATP + L-glutamate => ADP + L-gamma-glutamyl phosphate  (cytoplasm)
   Genes: PRO1

13. glutamate-5-semialdehyde dehydrogenase (r_0473)
   H+ + L-gamma-glutamyl phosphate + NADPH => L-glutamic 5-semialdehyde + NADP(+) + phosphate  (cytoplasm)
   Genes: PRO2

14. L-glutamate 5-semialdehyde dehydratase (r_1887)
   L-glutamic 5-semialdehyde <=> 1-pyrroline-5-carboxylate + H+ + H2O  (cytoplasm)

15. pyrroline-5-carboxylate reductase (r_0957)
   1-pyrroline-5-carboxylate + 2 H+ + NADPH => L-proline + NADP(+)  (cytoplasm)
   Genes: PRO3

16. L-erythro-4-hydroxyglutamate:2-oxoglutarate aminotransferase (r_0683)
   2-oxoglutarate + erythro-4-hydroxy-L-glutamic acid => 4-hydroxy-2-oxoglutarate + L-glutamate  (cytoplasm)
   Genes: AAT2

17. ornithine transaminase (r_0819)
   2-oxoglutarate + ornithine => L-glutamate + L-glutamic 5-semialdehyde  (cytoplasm)
   Genes: CAR2

18. L-1-pyrroline-3-hydroxy-5-carboxylate spontaneous conversion to L-4-hydroxyglutamate semialdehyde (r_1871)
   1-pyrroline-3-hydroxy-5-carboxylic acid + H+ + H2O => L-4-hydroxyglutamic semialdehyde  (cytoplasm)

19. R07420 (r_4363)
   N-phosphocreatine => phosphate + creatinine  (cytoplasm)

20. ATP:L-arginine Nomega-phosphotransferase (r_4366)
   ADP + H+ + N(omega)-phospho-L-arginine <=> ATP + L-arginine  (cytoplasm)

21. L-hydroxyproline reductase (NADP) (r_0687)
   1-pyrroline-3-hydroxy-5-carboxylic acid + 2 H+ + NADPH => NADP(+) + trans-4-hydroxy-L-proline  (cytoplasm)
   Genes: PRO3

22. trans-4-hydroxy-L-proline dehydrogenase (r_4760)
   NAD + trans-4-hydroxy-L-proline <=> 1-pyrroline-3-hydroxy-5-carboxylic acid + 2 H+ + NADH  (cytoplasm)
   Genes: PRO3
   Note: New rxns from databases curation (PR #304)

Genes: SPE2, AMD2, HER2, DYS1, PRO1, PRO2, PUT2, AAT2, PRO3, CAR2, FMS1, SPE3, SPE4, PAA1